Gut microbiome atlas model msp_0831: genome-scale metabolic model of Faecalicoccus pleomorphus (metagenomic species pangenome msp_0831)
An automatically built model of a metagenomic species pangenome from the Human Gut Microbiome Atlas. It has no gene rules.

The model has 1587 reactions, 1570 metabolites and 0 genes. Metabolites by compartment: cytosol 1426, boundary 143, extracellularC 1.
The model file names no subsystems; reactions are grouped by the subsystem or pathway that their identifiers have in BiGG, VMH, KEGG or MetaCyc, so a group may be only a fragment of its pathway.

Subsystems (reactions, genes):
- Reactions with no subsystem: 466, 0
- Transport: 154, 0
- Exchange and demand reactions: 136, 0
- Purine metabolism: 69, 0
- Pyrimidine metabolism: 48, 0
- Fatty acid biosynthesis: 33, 0
- Cysteine and methionine metabolism: 28, 0
- Arginine and proline metabolism: 23, 0
- Glycolysis / Gluconeogenesis: 22, 0
- Pentose phosphate pathway: 19, 0
- Aminoacyl-tRNA biosynthesis: 18, 0
- Nicotinate and nicotinamide metabolism: 17, 0
- Starch and sucrose metabolism: 16, 0
- Porphyrin and chlorophyll metabolism: 16, 0
- Glycine, serine and threonine metabolism: 16, 0
- Terpenoid backbone biosynthesis: 16, 0
- Alanine, aspartate and glutamate metabolism: 14, 0
- Galactose metabolism: 14, 0
- Lysine biosynthesis: 14, 0
- Glycerophospholipid metabolism: 14, 0
- One carbon pool by folate: 14, 0
- Amino sugar and nucleotide sugar metabolism: 13, 0
- Pentose and glucuronate interconversions: 13, 0
- Fructose and mannose metabolism: 13, 0
- Pantothenate and CoA biosynthesis: 12, 0
- Glyoxylate and dicarboxylate metabolism: 12, 0
- Phenylalanine, tyrosine and tryptophan biosynthesis: 12, 0
- Valine, leucine and isoleucine biosynthesis: 12, 0
- Peptidoglycan biosynthesis: 12, 0
- Fatty Acid Degradation: 11, 0
- Glycerolipid metabolism: 11, 0
- Histidine metabolism: 11, 0
- Butanoate metabolism: 11, 0
- Folate biosynthesis: 10, 0
- Benzoate degradation: 9, 0
- Phenylalanine metabolism: 9, 0
- Thiamine metabolism: 9, 0
- Propanoate metabolism: 9, 0
- Primary bile acid biosynthesis: 9, 0
- Pyruvate metabolism: 8, 0
- Glutathione metabolism: 8, 0
- Drug metabolism - other enzymes: 8, 0
- Ubiquinone and other terpenoid-quinone biosynthesis: 7, 0
- Streptomycin biosynthesis: 6, 0
- Citrate cycle (TCA cycle): 6, 0
- Ascorbate and aldarate metabolism: 6, 0
- Riboflavin metabolism: 5, 0
- Nitrogen metabolism: 5, 0
- Valine, leucine and isoleucine degradation: 5, 0
- Aminobenzoate degradation: 5, 0
- Tyrosine metabolism: 5, 0
- Cyanoamino acid metabolism: 5, 0
- Tryptophan metabolism: 5, 0
- Chloroalkane and chloroalkene degradation: 5, 0
- D-Alanine metabolism: 4, 0
- Methane metabolism: 4, 0
- Lysine degradation: 4, 0
- Steroid hormone biosynthesis: 4, 0
- Xylene degradation: 4, 0
- Drug metabolism - cytochrome P450: 4, 0
- Vitamin B6 metabolism: 3, 0
- Taurine and hypotaurine metabolism: 3, 0
- D-Glutamine and D-glutamate metabolism: 3, 0
- beta-Alanine metabolism: 3, 0
- Biotin metabolism: 3, 0
- Caprolactam degradation: 3, 0
- D-Arginine and D-ornithine metabolism: 3, 0
- Selenocompound metabolism: 3, 0
- Styrene degradation: 3, 0
- Lipopolysaccharide biosynthesis: 3, 0
- alpha-Linolenic acid metabolism: 3, 0
- Nitrotoluene degradation: 3, 0
- Fluorobenzoate degradation: 3, 0
- Sulfur metabolism: 2, 0
- Carbon fixation in photosynthetic organisms: 2, 0
- Fatty acid elongation: 2, 0
- Inositol phosphate metabolism: 2, 0
- L-idonate degradation: 2, 0
- Phosphonate and phosphinate metabolism: 2, 0
- Sphingolipid metabolism: 2, 0
- Phenylpropanoid biosynthesis: 2, 0
- Butirosin and neomycin biosynthesis: 2, 0
- Limonene and pinene degradation: 2, 0
- Polyketide sugar unit biosynthesis: 2, 0
- Naphthalene degradation: 2, 0
- Metabolism of xenobiotics by cytochrome P450: 2, 0
- Arachidonic acid metabolism: 2, 0
- adenosylcobalamin biosynthesis II (aerobic): 2, 0
- (aminomethyl)phosphonate degradation: 1, 0
- glucose and glucose-1-phosphate degradation: 1, 0
- superpathway of chorismate metabolism: 1, 0
- S-methyl-5-thio-alpha-D-ribose 1-phosphate degradation II: 1, 0
- pentose phosphate pathway (oxidative branch) I: 1, 0
- glycerol degradation V: 1, 0
- choline-O-sulfate degradation: 1, 0
- Synthesis and degradation of ketone bodies: 1, 0
- succinoglycan biosynthesis: 1, 0
- 4-hydroxyphenylacetate degradation: 1, 0
- sedoheptulose bisphosphate bypass: 1, 0
- Retinol metabolism: 1, 0
- L-lysine biosynthesis I: 1, 0
- methylglyoxal degradation VI: 1, 0
- L-asparagine degradation III (mammalian): 1, 0
- superpathway of seleno-compound metabolism: 1, 0
- lactose degradation II: 1, 0
- Chlorocyclohexane and chlorobenzene degradation: 1, 0
- acetyl-CoA fermentation to butanoate II: 1, 0
- Isoflavonoid biosynthesis: 1, 0
- Biosynthesis of ansamycins: 1, 0
- Biosynthesis of vancomycin group antibiotics: 1, 0
- Bisphenol degradation: 1, 0
- formaldehyde oxidation II (glutathione-dependent): 1, 0
- S-adenosyl-L-methionine cycle I: 1, 0
- Ether lipid metabolism: 1, 0
- Glycosphingolipid biosynthesis - ganglio series: 1, 0
- Penicillin and cephalosporin biosynthesis: 1, 0
- UREA CYCLE: 1, 0
- vancomycin resistance I: 1, 0
- Biosynthesis of unsaturated fatty acids: 1, 0
- enterobacterial common antigen biosynthesis: 1, 0
- superpathway of fatty acid biosynthesis II (plant): 1, 0
- superpathway of branched chain amino acid biosynthesis: 1, 0
- spermine and spermidine degradation I: 1, 0
- superpathway of phospholipid biosynthesis I (bacteria): 1, 0
- Insect hormone biosynthesis: 1, 0
- ketogluconate metabolism: 1, 0
- ATP biosynthesis: 1, 0
- L-leucine degradation I: 1, 0

Biomass reaction Biomass_Bacteria: 54.613 H2O + 59.98 ATP + 0.001787 NAD + 4.5e-05 NADH + 0.000335 NADPH + 0.000112 NADP + 0.000168 CoA + 0.01128 NH3 + 0.000223 FAD + 0.000223 Pyridoxal phosphate + 0.000223 S-Adenosyl-L-methionine + 0.000279 Acetyl-CoA + 0.2557 L-Glutamate + 0.000223 Heme + 0.003008 Mn2+ + 0.5953 Glycine + 0.003008 Zn2+ + 0.4991 L-Alanine + 0.2091 GTP + 0.3334 L-Lysine + 0.2342 L-Aspartate + 0.000223 GSH + 0.00376 Sulfate + 0.2874 L-Arginine + 0.1298 CTP + 0.2557 L-Glutamine + 0.2097 L-Serine + 0.000223 TPP + 0.003008 Cu2+ + 0.1493 L-Methionine + 0.1401 UTP + 0.004512 Ca2+ + 0.05523 L-Tryptophan + 0.18 L-Phenylalanine + 0.134 L-Tyrosine + 3.1e-05 Malonyl-CoA + 9.8e-05 Succinyl-CoA + 0.08899 L-Cysteine + 0.000223 Tetrahydrofolate + 0.004512 Cl- + 0.4378 L-Leucine + 0.02481 dATP + 0.03327 Putrescine + 0.0921 L-Histidine + 0.000223 5-10-Methylenetetrahydrofolate + 0.2148 L-Proline + 0.2342 L-Asparagine + 0.003008 Co2+ + 0.4119 L-Valine + 0.2465 L-Threonine + 0.000223 10-Formyltetrahydrofolate + 0.000223 Chorismate + 0.000223 Riboflavin + 0.02561 dGTP + 0.007519 Mg + 0.006744 Spermidine + 0.2823 L-Isoleucine + 0.000223 5-Methyltetrahydrofolate + 0.02561 dCTP + 0.02481 TTP + 0.000223 Siroheme + 5.5e-05 Bactoprenyl diphosphate + 0.006767 Fe2+ + 0.006767 fe3 + 0.001345 two linked disacharide tripeptide murein units (uncrosslinked, middle of chain) + 0.000605 two disacharide linked murein units, tripeptide crosslinked tetrapeptide (A2pm->D-ala) (middle of chain) + 0.005381 two linked disacharide tetrapeptide murein units (uncrosslinked, middle of chain) + 0.005448 two disacharide linked murein units, tetrapeptide corsslinked tetrapeptide (A2pm->D-ala) (middle of chain) + 0.000673 three disacharide linked murein units (tetrapeptide crosslinked tetrapeptide (A2pm->D-ala) & tetrapeptide corsslinked tetrapeptide (A2pm->D-ala)) (middle of chain) => 59.81 ADP + 58.8062 Phosphate + 0.7498 PPi + 59.81 H+ + Biomass